A KEGG organism pathway
Organism: Geobacillus sp. JS12 (Prokaryotes > Bacteria > Bacilli > Geobacillus) (part 2 of 2)
Projected from a reference pathway through KEGG orthologs, so not all of it need apply to this organism.

## Further reactions
  Oxaloacetate <=> Phosphoenolpyruvate. ATP + Oxaloacetate <=> ADP + Phosphoenolpyruvate + CO2 (R00341, EC 4.1.1.49). Catalysed by phosphoenolpyruvate carboxykinase (ATP): A0V43_12150.
  Glycerone phosphate <=> sn-Glycerol 1-phosphate. sn-Glycerol 1-phosphate + NAD+ <=> Glycerone phosphate + NADH + H+ (R05679, EC 1.1.1.261). Catalysed by glycerol-1-phosphate dehydrogenase [NAD(P)+]: A0V43_06860.
  sn-Glycerol 1-phosphate <=> Heptaprenylglyceryl phosphate. sn-Glycerol 1-phosphate + all-trans-Heptaprenyl diphosphate <=> Heptaprenylglyceryl phosphate + Diphosphate (R12699, EC 2.5.1.-). Catalysed by heptaprenylglyceryl phosphate synthase: A0V43_17205.
  Heptaprenylglycerol <=> Diacetylheptaprenylglycerol. Heptaprenylglycerol + 2 Acetyl-CoA <=> Diacetylheptaprenylglycerol + 2 CoA (R12701, EC 2.3.1.-). Catalysed by heptaprenylglycerol acetyltransferase: A0V43_13290.
  Glycerone phosphate <=> sn-Glycerol 1-phosphate. sn-Glycerol 1-phosphate + NADP+ <=> Glycerone phosphate + NADPH + H+ (R05680, EC 1.1.1.261). Catalysed by glycerol-1-phosphate dehydrogenase [NAD(P)+]: A0V43_06860.
  Pyruvate <=> Phosphoenolpyruvate. ATP + Pyruvate <=> ADP + Phosphoenolpyruvate (R00200, EC 2.7.1.40). Catalysed by pyruvate kinase: A0V43_11630, A0V43_12970.
  Pyruvate <=> Acetyl-CoA. Pyruvate + CoA + NAD+ <=> Acetyl-CoA + CO2 + NADH + H+ (R00209, EC 1.2.1.104). Catalysed by pyruvate dehydrogenase E1 component subunit alpha: A0V43_02465, A0V43_13910; pyruvate dehydrogenase E1 component subunit beta: A0V43_02470, A0V43_13905; dihydrolipoyl dehydrogenase: A0V43_02480, A0V43_09775; pyruvate dehydrogenase E2 component (dihydrolipoyllysine-residue acetyltransferase): A0V43_02475, A0V43_04115, A0V43_13915.
  Pyruvate <=> Acetyl-CoA. 2 Reduced ferredoxin + Acetyl-CoA + CO2 + 2 H+ <=> 2 Oxidized ferredoxin + Pyruvate + CoA (R01196, EC 1.2.7.11). Catalysed by 2-oxoglutarate/2-oxoacid ferredoxin oxidoreductase subunit beta: A0V43_03655.
  Sinapyl alcohol <=> Syringyl lignin (R03919, EC 1.11.1.21). Catalysed by catalase-peroxidase: A0V43_05800.
  L-Tyrosine <=> 3-(4-Hydroxyphenyl)pyruvate. L-Tyrosine + H2O + Oxygen <=> 3-(4-Hydroxyphenyl)pyruvate + Ammonia + Hydrogen peroxide (R00729, EC 1.4.3.2). Catalysed by L-amino-acid oxidase: A0V43_17230.
  L-Tyrosine <=> 3-(4-Hydroxyphenyl)pyruvate. L-Tyrosine + 2-Oxoglutarate <=> 3-(4-Hydroxyphenyl)pyruvate + L-Glutamate (R00734, EC 2.6.1.1, 2.6.1.9). Catalysed by aspartate aminotransferase: A0V43_08835; histidinol-phosphate aminotransferase: A0V43_08965.
  L-Tyrosine <=> 3-(4-Hydroxyphenyl)pyruvate. L-Tyrosine + H2O + NAD+ <=> 3-(4-Hydroxyphenyl)pyruvate + Ammonia + NADH + H+ (R09830, EC 1.4.1.20). Catalysed by phenylalanine dehydrogenase: A0V43_07810.
  Coniferyl alcohol <=> Guaiacyl lignin (R02596, EC 1.11.1.21). Catalysed by catalase-peroxidase: A0V43_05800.
  4-Coumaryl alcohol <=> p-Hydroxyphenyl lignin (R04007, EC 1.11.1.21). Catalysed by catalase-peroxidase: A0V43_05800.
  Dimethylallyl diphosphate <=> tRNA containing 6-isopentenyladenosine. Dimethylallyl diphosphate + tRNA adenine <=> Diphosphate + tRNA containing 6-isopentenyladenosine (R01122, EC 2.5.1.75). Catalysed by tRNA dimethylallyltransferase: A0V43_03700.
  Dimethylallyl diphosphate <=> 1-Hydroxy-2-methyl-2-butenyl 4-diphosphate. Dimethylallyl diphosphate + 2 Oxidized ferredoxin + H2O <=> 1-Hydroxy-2-methyl-2-butenyl 4-diphosphate + 2 Reduced ferredoxin + 2 H+ (R08210, EC 1.17.7.4). Catalysed by 4-hydroxy-3-methylbut-2-en-1-yl diphosphate reductase: A0V43_10280.
  L-Valine <=> 3-Methyl-2-oxobutanoic acid. L-Valine + H2O + NAD+ <=> 3-Methyl-2-oxobutanoic acid + Ammonia + NADH + H+ (R01434, EC 1.4.1.9). Catalysed by leucine dehydrogenase: A0V43_09785.
  L-Isoleucine <=> (S)-3-Methyl-2-oxopentanoic acid. L-Isoleucine + NAD+ + H2O <=> (S)-3-Methyl-2-oxopentanoic acid + Ammonia + NADH + H+ (R02196, EC 1.4.1.9). Catalysed by leucine dehydrogenase: A0V43_09785.
  2-Oxoglutarate <=> Succinyl-CoA. 2 Reduced ferredoxin + Succinyl-CoA + CO2 + 2 H+ <=> 2 Oxidized ferredoxin + 2-Oxoglutarate + CoA (R01197, EC 1.2.7.11, 1.2.7.3). Catalysed by 2-oxoglutarate/2-oxoacid ferredoxin oxidoreductase subunit beta: A0V43_03655.
  2-Oxoglutarate <=> Succinyl-CoA. 2-Oxoglutarate + CoA + NAD+ <=> Succinyl-CoA + CO2 + NADH + H+ (R08549, EC 1.2.1.105). Catalysed by 2-oxoglutarate dehydrogenase E1 component: A0V43_02290; dihydrolipoyl dehydrogenase: A0V43_02480, A0V43_09775; 2-oxoglutarate dehydrogenase E2 component (dihydrolipoamide succinyltransferase): A0V43_02295.
  L-Glutamate <=> 2-Oxoglutarate. 2 L-Glutamate + NADP+ <=> L-Glutamine + 2-Oxoglutarate + NADPH + H+ (R00114, EC 1.4.1.13). Catalysed by glutamate synthase (NADPH) small chain: A0V43_04370.
  L-Glutamate <=> L-Glutamyl 5-phosphate. ATP + L-Glutamate <=> ADP + L-Glutamyl 5-phosphate (R00239, EC 2.7.2.11). Catalysed by glutamate 5-kinase: A0V43_07885.
  L-Glutamate <=> N-Acetyl-L-glutamate. Acetyl-CoA + L-Glutamate <=> CoA + N-Acetyl-L-glutamate (R00259, EC 2.3.1.1). Catalysed by amino-acid N-acetyltransferase: A0V43_14235; glutamate N-acetyltransferase / amino-acid N-acetyltransferase: A0V43_01375.
  N-Acetyl-L-glutamate <=> N-Acetyl-L-glutamate 5-phosphate. ATP + N-Acetyl-L-glutamate <=> ADP + N-Acetyl-L-glutamate 5-phosphate (R02649, EC 2.7.2.8). Catalysed by acetylglutamate kinase: A0V43_01380.
  Uroporphyrinogen I <=> Coproporphyrinogen I. Uroporphyrinogen I <=> Coproporphyrinogen I + 4 CO2 (R04972, EC 4.1.1.37). Catalysed by uroporphyrinogen decarboxylase: A0V43_00670.
  Heme <=> Heme O. Heme + H2O + trans,trans-Farnesyl diphosphate <=> Heme O + Diphosphate (R07411, EC 2.5.1.141). Catalysed by heme o synthase: A0V43_02575.
  Heme <=> 5-Oxo-delta-bilirubin. Heme + 5 Reduced acceptor + 4 Oxygen <=> 5-Oxo-delta-bilirubin + Fe2+ + Formaldehyde + 5 Acceptor + 4 H2O (R10468, EC 1.14.99.48). Catalysed by heme oxygenase (staphylobilin-producing): A0V43_00950.
  3-Phospho-D-glycerate <=> 3-Phospho-D-glyceroyl phosphate. ATP + 3-Phospho-D-glycerate <=> ADP + 3-Phospho-D-glyceroyl phosphate (R01512, EC 2.7.2.3). Catalysed by phosphoglycerate kinase: pgk (A0V43_13120).
  3-Phospho-D-glycerate <=> 3-Phosphonooxypyruvate. 3-Phospho-D-glycerate + NAD+ <=> 3-Phosphonooxypyruvate + NADH + H+ (R01513, EC 1.1.1.95). Catalysed by D-3-phosphoglycerate dehydrogenase / 2-oxoglutarate reductase: A0V43_07410, A0V43_09220.
  L-Serine <=> Pyruvate. L-Serine <=> Pyruvate + Ammonia (R00220, EC 4.3.1.19). Catalysed by threonine dehydratase: A0V43_05300, A0V43_06215.
  O-Phospho-L-serine <=> 3-Phosphonooxypyruvate. O-Phospho-L-serine + 2-Oxoglutarate <=> 3-Phosphonooxypyruvate + L-Glutamate (R04173, EC 2.6.1.52). Catalysed by phosphoserine aminotransferase: A0V43_00615.
  L-Cystathionine <=> L-Cysteine. L-Cystathionine + H2O <=> L-Cysteine + Ammonia + 2-Oxobutanoate (R01001, EC 4.4.1.1). Catalysed by cystathionine gamma-lyase / homocysteine desulfhydrase: A0V43_10570.
  L-Cystathionine <=> L-Homocysteine. L-Cystathionine + H2O <=> L-Homocysteine + Ammonia + Pyruvate (R01286, EC 4.4.1.13). Catalysed by cysteine-S-conjugate beta-lyase: A0V43_01740; cysteine-S-conjugate beta-lyase: A0V43_12575.
  L-Homocysteine <=> L-Methionine. 5-Methyltetrahydrofolate + L-Homocysteine <=> Tetrahydrofolate + L-Methionine (R00946, EC 2.1.1.13). Catalysed by 5-methyltetrahydrofolate--homocysteine methyltransferase: A0V43_00975; methionine synthase / methylenetetrahydrofolate reductase (NADH): A0V43_00980.
  2-(2'-Methylthio)ethylmalic acid <=> 3-(2'-Methylthio)ethylmalic acid (R08620, EC 4.2.1.170). Catalysed by 3-isopropylmalate/(R)-2-methylmalate dehydratase large subunit: A0V43_11145.
  2-Oxo-5-methylthiopentanoic acid <=> Homomethionine. 2-Oxo-5-methylthiopentanoic acid + L-Amino acid <=> Homomethionine + 2-Oxo acid (R08622, EC 2.6.1.-). Catalysed by branched-chain amino acid aminotransferase: A0V43_11180.
  L-Homocysteine <=> L-Methionine. 5-Methyltetrahydropteroyltri-L-glutamate + L-Homocysteine <=> Tetrahydropteroyltri-L-glutamate + L-Methionine (R04405, EC 2.1.1.14). Catalysed by 5-methyltetrahydropteroyltriglutamate--homocysteine methyltransferase: A0V43_16445.
  D-Glycerate <=> 2-Phospho-D-glycerate. D-Glycerate + ATP <=> 2-Phospho-D-glycerate + ADP (R08572, EC 2.7.1.165). Catalysed by glycerate 2-kinase: A0V43_14985.
  2-Phospho-D-glycerate <=> Phosphoenolpyruvate. 2-Phospho-D-glycerate <=> Phosphoenolpyruvate + H2O (R00658, EC 4.2.1.11). Catalysed by enolase 1/2/3: eno (A0V43_13105).
  2-Phospho-D-glycerate <=> 3-Phospho-D-glycerate (R01518, EC 5.4.2.12). Catalysed by 2,3-bisphosphoglycerate-independent phosphoglycerate mutase: A0V43_13110.
  Ammonia <=> L-Glutamine. L-Glutamine + H2O <=> L-Glutamate + Ammonia (R00256, EC 3.5.1.2, 6.3.5.5). Catalysed by carbamoyl-phosphate synthase large subunit: A0V43_01395, A0V43_02920; carbamoyl-phosphate synthase small subunit: A0V43_01390, A0V43_02915; phosphoribosylformylglycinamidine synthase subunit PurQ / glutaminase: A0V43_17150.
  L-Proline <=> (S)-1-Pyrroline-5-carboxylate. L-Proline + NAD+ <=> (S)-1-Pyrroline-5-carboxylate + NADH + H+ (R01248, EC 1.5.1.2). Catalysed by pyrroline-5-carboxylate reductase: A0V43_09590.
  L-Proline <=> (S)-1-Pyrroline-5-carboxylate. L-Proline + NADP+ <=> (S)-1-Pyrroline-5-carboxylate + NADPH + H+ (R01251, EC 1.5.1.2). Catalysed by pyrroline-5-carboxylate reductase: A0V43_09590.
  L-Proline <=> (S)-1-Pyrroline-5-carboxylate. L-Proline + Quinone <=> (S)-1-Pyrroline-5-carboxylate + Hydroquinone (R01253, EC 1.5.5.2). Catalysed by proline dehydrogenase: A0V43_12935.
  Links D-Glyceraldehyde and D-Glycerate. D-Glyceraldehyde + NAD+ + H2O <=> D-Glycerate + NADH + H+ (R01752, EC 1.2.1.3). Catalysed by aldehyde dehydrogenase (NAD+): A0V43_04700, A0V43_07835.
  Links Triacylglycerol and 1,2-Diacyl-sn-glycerol. Triacylglycerol + H2O <=> 1,2-Diacyl-sn-glycerol + Fatty acid (R02250, EC 3.1.1.3). Catalysed by triacylglycerol lipase: A0V43_07575.
  Phosphatidylserine <=> Phosphatidylethanolamine. Phosphatidylserine <=> Phosphatidylethanolamine + CO2 (R02055, EC 4.1.1.65). Catalysed by phosphatidylserine decarboxylase: A0V43_10525.
  Phosphatidate <=> CDP-diacylglycerol. CTP + Phosphatidate <=> Diphosphate + CDP-diacylglycerol (R01799, EC 2.7.7.41). Catalysed by phosphatidate cytidylyltransferase: A0V43_03410.
  Phosphatidate <=> 1-Acyl-sn-glycerol 3-phosphate. Phosphatidate + CoA <=> 1-Acyl-sn-glycerol 3-phosphate + Acyl-CoA (R02241, EC 2.3.1.51). Catalysed by 1-acyl-sn-glycerol-3-phosphate acyltransferase: A0V43_09105.
  1,2-Diacyl-sn-glycerol <=> Phosphatidate. ATP + 1,2-Diacyl-sn-glycerol <=> ADP + Phosphatidate (R02240, EC 2.7.1.107). Catalysed by diacylglycerol kinase (ATP): A0V43_17555.
  ADP <=> ATP. ATP + NDP <=> ADP + Nucleoside triphosphate (R00331, EC 2.7.4.6). Catalysed by nucleoside-diphosphate kinase: A0V43_09025.
  L-Ornithine <=> L-Glutamate 5-semialdehyde. L-Ornithine + 2-Oxoglutarate <=> L-Glutamate 5-semialdehyde + L-Glutamate (R00667, EC 2.6.1.13). Catalysed by ornithine--oxo-acid transaminase: rocD (A0V43_16355).
  L-Glutamate 5-semialdehyde <=> L-Glutamyl 5-phosphate. L-Glutamate 5-semialdehyde + Orthophosphate + NADP+ <=> L-Glutamyl 5-phosphate + NADPH + H+ (R03313, EC 1.2.1.41). Catalysed by glutamate-5-semialdehyde dehydrogenase: proA (A0V43_07890).
  N-Acetyl-L-glutamate 5-semialdehyde <=> N-Acetyl-L-glutamate 5-phosphate. N-Acetyl-L-glutamate 5-semialdehyde + Orthophosphate + NADP+ <=> N-Acetyl-L-glutamate 5-phosphate + NADPH + H+ (R03443, EC 1.2.1.38). Catalysed by N-acetyl-gamma-glutamyl-phosphate reductase: A0V43_01370.
  S-Adenosylmethioninamine + Putrescine <=> Spermidine. S-Adenosylmethioninamine + Putrescine <=> 5'-Methylthioadenosine + Spermidine (R01920, EC 2.5.1.16). Catalysed by spermidine synthase: A0V43_05890, A0V43_14700.
  sn-Glycerol 3-phosphate <=> Glycerone phosphate. sn-Glycerol 3-phosphate + NAD+ <=> Glycerone phosphate + NADH + H+ (R00842, EC 1.1.1.94). Catalysed by glycerol-3-phosphate dehydrogenase (NAD(P)+): gpsA (A0V43_09075).
  sn-Glycerol 3-phosphate <=> Glycerone phosphate. sn-Glycerol 3-phosphate + NADP+ <=> Glycerone phosphate + NADPH + H+ (R00844, EC 1.1.1.94). Catalysed by glycerol-3-phosphate dehydrogenase (NAD(P)+): gpsA.
  sn-Glycerol 3-phosphate <=> Glycerone phosphate. sn-Glycerol 3-phosphate + FAD <=> Glycerone phosphate + FADH2 (R00848, EC 1.1.5.3). Catalysed by glycerol-3-phosphate dehydrogenase: A0V43_08760.
  D-Ribulose 5-phosphate <=> D-Xylulose 5-phosphate (R01529, EC 5.1.3.1). Catalysed by ribulose-phosphate 3-epimerase: A0V43_03030, A0V43_06120.
  2-Polyprenyl-6-methoxy-1,4-benzoquinone <=> 2-Polyprenyl-3-methyl-6-methoxy-1,4-benzoquinone. 2-Polyprenyl-6-methoxy-1,4-benzoquinone + S-Adenosyl-L-methionine <=> 2-Polyprenyl-3-methyl-6-methoxy-1,4-benzoquinone + S-Adenosyl-L-homocysteine (R08774). Catalysed by demethylmenaquinone methyltransferase / 2-methoxy-6-polyprenyl-1,4-benzoquinol methylase: A0V43_09035.
  D-Fructose 6-phosphate <=> D-Fructose 1,6-bisphosphate. ATP + D-Fructose 6-phosphate <=> ADP + D-Fructose 1,6-bisphosphate (R00756, EC 2.7.1.11). Catalysed by 6-phosphofructokinase 1: A0V43_11635.
  D-Fructose 1,6-bisphosphate <=> Glycerone phosphate + D-Glyceraldehyde 3-phosphate (R01068, EC 4.1.2.13). Catalysed by fructose-bisphosphate aldolase, class II: A0V43_06985, A0V43_14610.
  D-Glyceraldehyde 3-phosphate <=> Glycerone phosphate (R01015, EC 5.3.1.1). Catalysed by triosephosphate isomerase (TIM): tpiA (A0V43_13115).
  D-Glyceraldehyde 3-phosphate <=> 3-Phospho-D-glyceroyl phosphate. D-Glyceraldehyde 3-phosphate + Orthophosphate + NAD+ <=> 3-Phospho-D-glyceroyl phosphate + NADH + H+ (R01061, EC 1.2.1.12, 1.2.1.59). Catalysed by glyceraldehyde 3-phosphate dehydrogenase (phosphorylating): A0V43_13125; glyceraldehyde-3-phosphate dehydrogenase (NAD(P)+) (phosphorylating): A0V43_11565.
  D-Glyceraldehyde 3-phosphate <=> 3-Phospho-D-glyceroyl phosphate. D-Glyceraldehyde 3-phosphate + Orthophosphate + NADP+ <=> 3-Phospho-D-glyceroyl phosphate + NADPH + H+ (R01063, EC 1.2.1.59). Catalysed by glyceraldehyde-3-phosphate dehydrogenase (NAD(P)+) (phosphorylating): A0V43_11565.
  D-Glyceraldehyde 3-phosphate + D-Fructose 6-phosphate <=> D-Erythrose 4-phosphate + D-Xylulose 5-phosphate. D-Fructose 6-phosphate + D-Glyceraldehyde 3-phosphate <=> D-Erythrose 4-phosphate + D-Xylulose 5-phosphate (R01067, EC 2.2.1.1). Catalysed by transketolase: A0V43_03795.
  D-Glyceraldehyde 3-phosphate + Sedoheptulose 7-phosphate <=> D-Xylulose 5-phosphate + D-Ribose 5-phosphate. Sedoheptulose 7-phosphate + D-Glyceraldehyde 3-phosphate <=> D-Ribose 5-phosphate + D-Xylulose 5-phosphate (R01641, EC 2.2.1.1). Catalysed by transketolase: A0V43_03795.
  D-Ribose 5-phosphate <=> 5-Phospho-alpha-D-ribose 1-diphosphate. ATP + D-Ribose 5-phosphate <=> AMP + 5-Phospho-alpha-D-ribose 1-diphosphate (R01049, EC 2.7.6.1). Catalysed by ribose-phosphate pyrophosphokinase: A0V43_15430.
  D-Ribose 5-phosphate <=> D-Ribulose 5-phosphate (R01056, EC 5.3.1.6). Catalysed by ribose 5-phosphate isomerase B: A0V43_14530.
  D-Glyceraldehyde 3-phosphate + Sedoheptulose 7-phosphate <=> D-Erythrose 4-phosphate + D-Fructose 6-phosphate. Sedoheptulose 7-phosphate + D-Glyceraldehyde 3-phosphate <=> D-Erythrose 4-phosphate + D-Fructose 6-phosphate (R08575, EC 2.2.1.2). Catalysed by transaldolase: A0V43_14605.
  D-Fructose 6-phosphate <=> D-Fructose 1,6-bisphosphate. D-Fructose 1,6-bisphosphate + H2O <=> D-Fructose 6-phosphate + Orthophosphate (R00762, EC 3.1.3.11). Catalysed by fructose-1,6-bisphosphatase II: glpX (A0V43_14595).
  2-Oxoadipate <=> Glutaryl-CoA. 2-Oxoadipate + CoA + NAD+ <=> Glutaryl-CoA + CO2 + NADH + H+ (R01933, EC 1.2.1.-). Catalysed by dihydrolipoyl dehydrogenase: A0V43_02480, A0V43_09775; 2-oxoglutarate dehydrogenase E2 component (dihydrolipoamide succinyltransferase): A0V43_02295.
  Indole <=> L-Tryptophan. L-Serine + Indole <=> L-Tryptophan + H2O (R00674, EC 4.2.1.20). Catalysed by tryptophan synthase beta chain: A0V43_08255, A0V43_08975.
  S-Adenosyl-L-methionine <=> S-Adenosylmethioninamine. S-Adenosyl-L-methionine + H+ <=> S-Adenosylmethioninamine + CO2 (R00178, EC 4.1.1.50). Catalysed by S-adenosylmethionine decarboxylase: A0V43_11560.
  2,3,4,5-Tetrahydrodipicolinate <=> N-Acetyl-L-2-amino-6-oxopimelate. 2,3,4,5-Tetrahydrodipicolinate + Acetyl-CoA + H2O <=> N-Acetyl-L-2-amino-6-oxopimelate + CoA (R04364, EC 2.3.1.89). Catalysed by tetrahydrodipicolinate N-acetyltransferase: A0V43_02425.
  L-Arginine <=> Urea + L-Ornithine. L-Arginine + H2O <=> L-Ornithine + Urea (R00551, EC 3.5.3.1). Catalysed by arginase: A0V43_16260.
  L-Arginine <=> Agmatine. L-Arginine <=> Agmatine + CO2 (R00566, EC 4.1.1.19). Catalysed by arginine decarboxylase: A0V43_02500.
  Agmatine <=> Putrescine. Agmatine + H2O <=> Putrescine + Urea (R01157, EC 3.5.3.11). Catalysed by agmatinase: A0V43_07115, A0V43_14695.
  Prephenate <=> 3-(4-Hydroxyphenyl)pyruvate. Prephenate + NAD+ <=> 3-(4-Hydroxyphenyl)pyruvate + CO2 + NADH + H+ (R01728, EC 1.3.1.12). Catalysed by prephenate dehydrogenase: A0V43_08960.
  Isocitrate <=> Oxalosuccinate. Isocitrate + NADP+ <=> Oxalosuccinate + NADPH + H+ (R01899, EC 1.1.1.42). Catalysed by isocitrate dehydrogenase: A0V43_11610.
  Oxalosuccinate <=> 2-Oxoglutarate. Oxalosuccinate <=> 2-Oxoglutarate + CO2 (R00268, EC 1.1.1.42). Catalysed by isocitrate dehydrogenase: A0V43_11610.
  (S)-Malate <=> Oxaloacetate. (S)-Malate + Quinone <=> Oxaloacetate + Hydroquinone (R00361, EC 1.1.5.4). Catalysed by malate dehydrogenase (quinone): A0V43_04165.
  (S)-Malate <=> Fumarate. (S)-Malate <=> Fumarate + H2O (R01082, EC 4.2.1.2). Catalysed by fumarate hydratase, class I: A0V43_17910; fumarate hydratase, class II: A0V43_17040.
  D-Glucose 1-phosphate <=> alpha-D-Glucose 6-phosphate (R00959, EC 5.4.2.2). Catalysed by phosphoglucomutase: A0V43_00370; phosphomannomutase / phosphoglucomutase: A0V43_17625.
  alpha-D-Glucose 6-phosphate <=> beta-D-Glucose 6-phosphate (R02739, EC 5.3.1.9). Catalysed by glucose-6-phosphate isomerase: A0V43_12540.
  beta-D-Glucose 6-phosphate <=> D-Glucono-1,5-lactone 6-phosphate. beta-D-Glucose 6-phosphate + NADP+ <=> D-Glucono-1,5-lactone 6-phosphate + NADPH + H+ (R02736, EC 1.1.1.363, 1.1.1.49). Catalysed by glucose-6-phosphate 1-dehydrogenase: A0V43_09605.
  6-Phospho-D-gluconate <=> D-Ribulose 5-phosphate. 6-Phospho-D-gluconate + NADP+ <=> D-Ribulose 5-phosphate + CO2 + NADPH + H+ (R01528, EC 1.1.1.44). Catalysed by 6-phosphogluconate dehydrogenase: A0V43_08175, A0V43_09650.
  6-Phospho-D-gluconate <=> D-Ribulose 5-phosphate. 6-Phospho-D-gluconate + NAD+ <=> D-Ribulose 5-phosphate + CO2 + NADH + H+ (R10221, EC 1.1.1.343). Catalysed by 6-phosphogluconate dehydrogenase: A0V43_08175, A0V43_09650.
  beta-D-Glucose 6-phosphate <=> D-Glucono-1,5-lactone 6-phosphate. beta-D-Glucose 6-phosphate + NAD+ <=> D-Glucono-1,5-lactone 6-phosphate + NADH + H+ (R10907, EC 1.1.1.363). Catalysed by glucose-6-phosphate 1-dehydrogenase: A0V43_09605.
  alpha-D-Glucose 6-phosphate <=> beta-D-Fructose 6-phosphate (R02740, EC 5.3.1.9). Catalysed by glucose-6-phosphate isomerase: A0V43_12540.
  alpha-D-Glucose 6-phosphate <=> D-Fructose 6-phosphate (R13199, EC 5.3.1.9). Catalysed by glucose-6-phosphate isomerase: A0V43_12540.
  D-Glucose 1-phosphate <=> D-Glucose 6-phosphate (R08639, EC 5.4.2.2). Catalysed by phosphoglucomutase: A0V43_00370; phosphomannomutase / phosphoglucomutase: A0V43_17625.
  D-Glucose 6-phosphate <=> D-Glucose. ATP + D-Glucose <=> ADP + D-Glucose 6-phosphate (R00299, EC 2.7.1.2). Catalysed by glucokinase: A0V43_10110.
  D-Glucose 6-phosphate <=> D-Fructose 6-phosphate (R00771, EC 5.3.1.9). Catalysed by glucose-6-phosphate isomerase: A0V43_12540.
  1D-myo-Inositol 3-phosphate <=> myo-Inositol. 1D-myo-Inositol 3-phosphate + H2O <=> myo-Inositol + Orthophosphate (R01187, EC 3.1.3.25). Catalysed by myo-inositol-1(or 4)-monophosphatase: A0V43_02515.
  Starch <=> D-Glucose 1-phosphate. Starch + Orthophosphate <=> Amylose + D-Glucose 1-phosphate (R02111, EC 2.4.1.1). Catalysed by glycogen phosphorylase: A0V43_12300.
  Starch <=> Maltose + Dextrin. Starch <=> Dextrin + Maltose (R02112, EC 3.2.1.133). Catalysed by cyclomaltodextrinase / maltogenic alpha-amylase / neopullulanase: A0V43_00885.
  Maltodextrin <=> Maltose. Maltodextrin + H2O <=> Maltose (R11262, EC 3.2.1.133). Catalysed by cyclomaltodextrinase / maltogenic alpha-amylase / neopullulanase: A0V43_00885.
  L-Homoserine <=> O-Succinyl-L-homoserine. Succinyl-CoA + L-Homoserine <=> CoA + O-Succinyl-L-homoserine (R01777, EC 2.3.1.46). Catalysed by homoserine O-succinyltransferase/O-acetyltransferase: A0V43_06270.
  O-Succinyl-L-homoserine <=> Succinate + L-Cystathionine. O-Succinyl-L-homoserine + L-Cysteine <=> L-Cystathionine + Succinate (R03260, EC 2.5.1.48). Catalysed by cystathionine gamma-synthase: A0V43_01735.
  Succinate <=> Succinyl-CoA. ATP + Succinate + CoA <=> ADP + Orthophosphate + Succinyl-CoA (R00405, EC 6.2.1.5). Catalysed by succinyl-CoA synthetase alpha subunit: A0V43_03185; succinyl-CoA synthetase beta subunit: sucC (A0V43_03180).
  Succinate <=> Fumarate. Quinone + Succinate <=> Hydroquinone + Fumarate (R02164, EC 1.3.5.1). Catalysed by succinate dehydrogenase flavoprotein subunit: sdhA (A0V43_11230); succinate dehydrogenase iron-sulfur subunit: sdhB (A0V43_11225); succinate dehydrogenase cytochrome b subunit: A0V43_11235.
  L-Threonine <=> 2-Oxobutanoate. L-Threonine <=> 2-Oxobutanoate + Ammonia (R00996, EC 4.3.1.19). Catalysed by threonine dehydratase: A0V43_05300, A0V43_06215.
  Fe-coproporphyrin III <=> Coproporphyrin III. Fe-coproporphyrin III + 2 H+ <=> Coproporphyrin III + Fe2+ (R11329, EC 4.99.1.9). Catalysed by protoporphyrin/coproporphyrin ferrochelatase: A0V43_00675.
  Aminofructose 6-phosphate <=> Iminoerythrose 4-phosphate. Aminofructose 6-phosphate + D-Ribose 5-phosphate <=> Iminoerythrose 4-phosphate + Sedoheptulose 7-phosphate (R06590, EC 2.2.1.1). Catalysed by transketolase: A0V43_03795.
  IMP <=> 1-(5'-Phosphoribosyl)-5-formamido-4-imidazolecarboxamide. IMP + H2O <=> 1-(5'-Phosphoribosyl)-5-formamido-4-imidazolecarboxamide (R01127, EC 3.5.4.10). Catalysed by phosphoribosylaminoimidazolecarboxamide formyltransferase / IMP cyclohydrolase: purH (A0V43_17175).
  Xanthosine 5'-phosphate <=> Xanthine. Xanthosine 5'-phosphate + Diphosphate <=> Xanthine + 5-Phospho-alpha-D-ribose 1-diphosphate (R02142, EC 2.4.2.22, 2.4.2.8). Catalysed by hypoxanthine phosphoribosyltransferase: A0V43_15525; xanthine phosphoribosyltransferase: A0V43_05120.
  Xanthosine 5'-phosphate <=> Xanthosine. Xanthosine 5'-phosphate + H2O <=> Xanthosine + Orthophosphate (R02719, EC 3.1.3.5). Catalysed by 5'-nucleotidase: A0V43_06170.
  Xanthosine <=> Xanthine. Xanthosine + Orthophosphate <=> Xanthine + alpha-D-Ribose 1-phosphate (R02297, EC 2.4.2.1). Catalysed by purine-nucleoside phosphorylase: A0V43_09505.
  L-Asparagine <=> L-Aspartate. L-Asparagine + H2O <=> L-Aspartate + Ammonia (R00485, EC 3.5.1.1). Catalysed by L-asparaginase: A0V43_09140.
  Sulfate <=> Adenylyl sulfate. ATP + Sulfate <=> Diphosphate + Adenylyl sulfate (R00529, EC 2.7.7.4). Catalysed by sulfate adenylyltransferase: sat (A0V43_17855).
  (S)-Lactate <=> Pyruvate. (S)-Lactate + NAD+ <=> Pyruvate + NADH + H+ (R00703, EC 1.1.1.27). Catalysed by L-lactate dehydrogenase: A0V43_18180.
  Ethanol <=> Acetaldehyde. Ethanol + NAD+ <=> Acetaldehyde + NADH + H+ (R00754, EC 1.1.1.1). Catalysed by S-(hydroxymethyl)glutathione dehydrogenase / alcohol dehydrogenase: A0V43_02010, A0V43_11780; alcohol dehydrogenase, propanol-preferring: A0V43_01045.
  5-Phosphoribosylamine <=> 5-Phospho-alpha-D-ribose 1-diphosphate. 5-Phosphoribosylamine + Diphosphate + L-Glutamate <=> L-Glutamine + 5-Phospho-alpha-D-ribose 1-diphosphate + H2O (R01072, EC 2.4.2.14). Catalysed by amidophosphoribosyltransferase: A0V43_17160.
  L-Leucine <=> 4-Methyl-2-oxopentanoate. L-Leucine + H2O + NAD+ <=> 4-Methyl-2-oxopentanoate + Ammonia + NADH + H+ (R01088, EC 1.4.1.9). Catalysed by leucine dehydrogenase: A0V43_09785.
  L-Leucine <=> 4-Methyl-2-oxopentanoate. L-Leucine + 2-Oxoglutarate <=> 4-Methyl-2-oxopentanoate + L-Glutamate (R01090, EC 2.6.1.42). Catalysed by branched-chain amino acid aminotransferase: A0V43_11180.
  Butanoyl-CoA <=> Crotonoyl-CoA. Butanoyl-CoA + FAD <=> FADH2 + Crotonoyl-CoA (R01175, EC 1.3.8.1, 1.3.8.7). Catalysed by butyryl-CoA dehydrogenase: A0V43_14645; acyl-CoA dehydrogenase: A0V43_02315, A0V43_03720, A0V43_11810.
  alpha-D-Glucose <=> beta-D-Glucose (R01602, EC 5.1.3.3). Catalysed by aldose 1-epimerase: A0V43_06815, A0V43_06870.
  beta-D-Glucose <=> beta-D-Glucose 6-phosphate. ATP + beta-D-Glucose <=> ADP + beta-D-Glucose 6-phosphate (R01600, EC 2.7.1.2). Catalysed by glucokinase: A0V43_10110.
  Apo-[acyl-carrier protein] <=> Acyl-carrier protein. CoA + Apo-[acyl-carrier protein] <=> Adenosine 3',5'-bisphosphate + Acyl-carrier protein (R01625, EC 2.7.8.7). Catalysed by holo-[acyl-carrier protein] synthase: A0V43_16580.
  alpha-D-Glucose <=> alpha-D-Glucose 6-phosphate. ATP + alpha-D-Glucose <=> ADP + alpha-D-Glucose 6-phosphate (R01786, EC 2.7.1.2). Catalysed by glucokinase: A0V43_10110.
  N-Acetylornithine <=> N-Acetyl-L-glutamate 5-semialdehyde. N-Acetylornithine + 2-Oxoglutarate <=> N-Acetyl-L-glutamate 5-semialdehyde + L-Glutamate (R02283, EC 2.6.1.11). Catalysed by acetylornithine/N-succinyldiaminopimelate aminotransferase: A0V43_01385.
  N6-Acetyl-LL-2,6-diaminoheptanedioate <=> LL-2,6-Diaminoheptanedioate. N6-Acetyl-LL-2,6-diaminoheptanedioate + H2O <=> Acetate + LL-2,6-Diaminoheptanedioate (R02733, EC 3.5.1.47). Catalysed by N-acetyldiaminopimelate deacetylase: A0V43_02430.
  (R,R)-Butane-2,3-diol <=> (R)-Acetoin. (R,R)-Butane-2,3-diol + NAD+ <=> (R)-Acetoin + NADH + H+ (R02946, EC 1.1.1.4). Catalysed by (R,R)-butanediol dehydrogenase / meso-butanediol dehydrogenase / diacetyl reductase: A0V43_04125.
  (S)-3-Hydroxybutanoyl-CoA <=> Crotonoyl-CoA. (S)-3-Hydroxybutanoyl-CoA <=> Crotonoyl-CoA + H2O (R03026, EC 4.2.1.150, 4.2.1.17). Catalysed by enoyl-CoA hydratase: A0V43_07845; short-chain-enoyl-CoA hydratase: A0V43_04565, A0V43_05350, A0V43_07620.
  (S)-2-Methylbutanoyl-CoA <=> 2-Methylbut-2-enoyl-CoA. (S)-2-Methylbutanoyl-CoA + Acceptor <=> 2-Methylbut-2-enoyl-CoA + Reduced acceptor (R03172, EC 1.3.8.1, 1.3.8.7). Catalysed by butyryl-CoA dehydrogenase: A0V43_14645; acyl-CoA dehydrogenase: A0V43_02315, A0V43_03720, A0V43_11810.
  Links (S)-2-Methylbutanoyl-CoA and CoA. (S)-2-Methylbutanoyl-CoA + Enzyme N6-(dihydrolipoyl)lysine <=> CoA + [Dihydrolipoyllysine-residue (2-methylpropanoyl)transferase] S-(2-methylbutanoyl)dihydrolipoyllysine (R03174, EC 2.3.1.168). Catalysed by 2-oxoisovalerate dehydrogenase E2 component (dihydrolipoyl transacylase): A0V43_09760.
  5-Phosphoribosylamine <=> 5'-Phosphoribosylglycinamide. ATP + 5-Phosphoribosylamine + Glycine <=> ADP + Orthophosphate + 5'-Phosphoribosylglycinamide (R04144, EC 6.3.4.13). Catalysed by phosphoribosylamine---glycine ligase: A0V43_17180.
  5'-Phosphoribosylglycinamide <=> 5'-Phosphoribosyl-N-formylglycinamide. 10-Formyltetrahydrofolate + 5'-Phosphoribosylglycinamide <=> Tetrahydrofolate + 5'-Phosphoribosyl-N-formylglycinamide (R04325, EC 2.1.2.2). Catalysed by phosphoribosylglycinamide formyltransferase 1: A0V43_17170.
  5'-Phosphoribosyl-N-formylglycinamide <=> 2-(Formamido)-N1-(5'-phosphoribosyl)acetamidine. ATP + 5'-Phosphoribosyl-N-formylglycinamide + L-Glutamine + H2O <=> ADP + Orthophosphate + 2-(Formamido)-N1-(5'-phosphoribosyl)acetamidine + L-Glutamate (R04463, EC 6.3.5.3). Catalysed by phosphoribosylformylglycinamidine synthase subunit PurS: A0V43_17145; phosphoribosylformylglycinamidine synthase subunit PurQ / glutaminase: A0V43_17150; phosphoribosylformylglycinamidine synthase subunit PurL: A0V43_17155.
  2-(Formamido)-N1-(5'-phosphoribosyl)acetamidine <=> Aminoimidazole ribotide. ATP + 2-(Formamido)-N1-(5'-phosphoribosyl)acetamidine <=> ADP + Orthophosphate + Aminoimidazole ribotide (R04208, EC 6.3.3.1). Catalysed by phosphoribosylformylglycinamidine cyclo-ligase: A0V43_17165.
  Aminoimidazole ribotide <=> 5-Carboxyamino-1-(5-phospho-D-ribosyl)imidazole. ATP + Aminoimidazole ribotide + HCO3- <=> ADP + Orthophosphate + 5-Carboxyamino-1-(5-phospho-D-ribosyl)imidazole (R07404, EC 6.3.4.18). Catalysed by 5-(carboxyamino)imidazole ribonucleotide synthase: A0V43_17130.
  5-Carboxyamino-1-(5-phospho-D-ribosyl)imidazole <=> 1-(5-Phospho-D-ribosyl)-5-amino-4-imidazolecarboxylate (R07405, EC 5.4.99.18). Catalysed by 5-(carboxyamino)imidazole ribonucleotide mutase: A0V43_17125.
  1-(5-Phospho-D-ribosyl)-5-amino-4-imidazolecarboxylate <=> 1-(5'-Phosphoribosyl)-5-amino-4-(N-succinocarboxamide)-imidazole. ATP + 1-(5-Phospho-D-ribosyl)-5-amino-4-imidazolecarboxylate + L-Aspartate <=> ADP + Orthophosphate + 1-(5'-Phosphoribosyl)-5-amino-4-(N-succinocarboxamide)-imidazole (R04591, EC 6.3.2.6). Catalysed by phosphoribosylaminoimidazole-succinocarboxamide synthase: A0V43_17140.
  1-(5'-Phosphoribosyl)-5-amino-4-(N-succinocarboxamide)-imidazole <=> 1-(5'-Phosphoribosyl)-5-amino-4-imidazolecarboxamide. 1-(5'-Phosphoribosyl)-5-amino-4-(N-succinocarboxamide)-imidazole <=> Fumarate + 1-(5'-Phosphoribosyl)-5-amino-4-imidazolecarboxamide (R04559, EC 4.3.2.2). Catalysed by adenylosuccinate lyase: A0V43_17135.
  1-(5'-Phosphoribosyl)-5-amino-4-imidazolecarboxamide <=> 1-(5'-Phosphoribosyl)-5-formamido-4-imidazolecarboxamide. 10-Formyltetrahydrofolate + 1-(5'-Phosphoribosyl)-5-amino-4-imidazolecarboxamide <=> Tetrahydrofolate + 1-(5'-Phosphoribosyl)-5-formamido-4-imidazolecarboxamide (R04560, EC 2.1.2.3). Catalysed by phosphoribosylaminoimidazolecarboxamide formyltransferase / IMP cyclohydrolase: purH.
  (2S,3S)-3-Hydroxy-2-methylbutanoyl-CoA <=> 2-Methylbut-2-enoyl-CoA. (2S,3S)-3-Hydroxy-2-methylbutanoyl-CoA <=> 2-Methylbut-2-enoyl-CoA + H2O (R04204, EC 4.2.1.17). Catalysed by enoyl-CoA hydratase: A0V43_07845.
  N6-Acetyl-LL-2,6-diaminoheptanedioate <=> N-Acetyl-L-2-amino-6-oxopimelate. N6-Acetyl-LL-2,6-diaminoheptanedioate + 2-Oxoglutarate <=> N-Acetyl-L-2-amino-6-oxopimelate + L-Glutamate (R04467, EC 2.6.1.-). Catalysed by aminotransferase: A0V43_02350.
  2-Octaprenyl-6-methoxy-1,4-benzoquinone <=> 2-Octaprenyl-3-methyl-6-methoxy-1,4-benzoquinone. 2-Octaprenyl-6-methoxy-1,4-benzoquinone + S-Adenosyl-L-methionine <=> 2-Octaprenyl-3-methyl-6-methoxy-1,4-benzoquinone + S-Adenosyl-L-homocysteine (R04990). Catalysed by demethylmenaquinone methyltransferase / 2-methoxy-6-polyprenyl-1,4-benzoquinol methylase: A0V43_09035.
  meso-2,3-Butanediol <=> (S)-Acetoin. meso-2,3-Butanediol + NAD+ <=> (S)-Acetoin + NADH + H+ (R10504, EC 1.1.1.-). Catalysed by (R,R)-butanediol dehydrogenase / meso-butanediol dehydrogenase / diacetyl reductase: A0V43_04125.
  UDP-glucose <=> D-Glucose 1-phosphate. UTP + D-Glucose 1-phosphate <=> Diphosphate + UDP-glucose (R00289, EC 2.7.7.9). Catalysed by UTP--glucose-1-phosphate uridylyltransferase: A0V43_14085.
  D-Fructose <=> D-Fructose 6-phosphate. ATP + D-Fructose <=> ADP + D-Fructose 6-phosphate (R00760, EC 2.7.1.4). Catalysed by fructokinase: A0V43_13845.
  Sucrose <=> D-Fructose. Sucrose + H2O <=> D-Fructose + D-Glucose (R00801, EC 3.2.1.26). Catalysed by beta-fructofuranosidase: A0V43_14870.
  (S)-3-Methyl-2-oxopentanoic acid + Enzyme N6-(lipoyl)lysine <=> [Dihydrolipoyllysine-residue (2-methylpropanoyl)transferase] S-(2-methylbutanoyl)dihydrolipoyllysine + CO2 (R04225, EC 1.2.4.4). Catalysed by 2-oxoisovalerate dehydrogenase E1 component subunit beta: A0V43_07795, A0V43_09765.
  Enzyme N6-(dihydrolipoyl)lysine + NAD+ <=> Enzyme N6-(lipoyl)lysine + NADH + H+ (R07618, EC 1.8.1.4). Catalysed by dihydrolipoyl dehydrogenase: A0V43_02480, A0V43_09775.
  Sinigrin-6-phosphate + H2O <=> Allyl isothiocyanate + Sulfate + D-Glucose 6-phosphate (R13792, EC 3.2.1.86). Catalysed by 6-phospho-beta-glucosidase: A0V43_01845, A0V43_06600, A0V43_09620, A0V43_11370.

## Other genes on the map
  A0V43_03080: phosphate acyltransferase [K03621; EC 2.3.1.274]

This pathway is Biosynthesis of secondary metabolites - Geobacillus sp. JS12.
KEGG pathway gej01110

## Modules complete in this genome
  Valine/isoleucine biosynthesis, pyruvate => valine / 2-oxobutanoate => isoleucine (M00019)
  Cysteine biosynthesis, serine => cysteine (M00021)
  Shikimate pathway, phosphoenolpyruvate + erythrose-4P => chorismate (M00022)
  Riboflavin biosynthesis, plants and bacteria, GTP => riboflavin/FMN/FAD (M00125)
  Histidine biosynthesis, PRPP => histidine (M00026)
  Pantothenate biosynthesis, valine/L-aspartate => pantothenate (M00119)
  Leucine biosynthesis, 2-oxoisovalerate => 2-oxoisocaproate (M00432)

## Related pathways
  Glycolysis / Gluconeogenesis; Citrate cycle (TCA cycle); Pentose phosphate pathway; Ascorbate and aldarate metabolism; Ubiquinone and other terpenoid-quinone biosynthesis; Arginine biosynthesis; Purine metabolism; Alanine, aspartate and glutamate metabolism; Glycine, serine and threonine metabolism; Monobactam biosynthesis; Cysteine and methionine metabolism; Valine, leucine and isoleucine degradation; Valine, leucine and isoleucine biosynthesis; Lysine biosynthesis; Carbapenem biosynthesis; Histidine metabolism; Tryptophan metabolism; Phenylalanine, tyrosine and tryptophan biosynthesis; Novobiocin biosynthesis; Cyanoamino acid metabolism; Starch and sucrose metabolism; Streptomycin biosynthesis; Glycerophospholipid metabolism; alpha-Linolenic acid metabolism; Glyoxylate and dicarboxylate metabolism; Butanoate metabolism; Riboflavin metabolism; Pantothenate and CoA biosynthesis; Porphyrin metabolism; Terpenoid backbone biosynthesis; Biosynthesis of various plant secondary metabolites
